One subsystem of AGORA2 Escherichia coli O104 H4 str H112180280, a genome-scale metabolic model of Escherichia coli O104 H4 str H112180280, version 2.01: 6 reactions and 15 genes.

1. Retinol Dehydrogenase (All-Trans), EC 1.1.1.1, 1.1.1.105
   Nicotinamide adenine dinucleotide + All-trans-Retinol ⇌ proton + Nicotinamide adenine dinucleotide - reduced + All-trans-Retinal  (cytosol)
   Genes: WP_000737352.1 or WP_001386983.1 or GQU_RS0210220 or GQU_RS2000000229870 or GQU_RS0224210 or WP_000061766.1 or GQU_RS0203310 or GQU_RS0222445 or GQU_RS0208880 or GQU_RS0200845

2. Retinal Dehydrogenase, EC 1.2.1.36
   Water + Nicotinamide adenine dinucleotide + All-trans-Retinal → 2 proton + Nicotinamide adenine dinucleotide - reduced + all-trans-retinoate  (cytosol)
   Genes: WP_000138619.1 or GQU_RS0209785

3. Retinol Isomerase (11-Cis), EC 5.2.1.7
   All-trans-Retinol ⇌ 11-cis-retinol  (cytosol)
   Genes: WP_001216325.1

4. Long-Chain-Alcohol O-Fatty-Acyltransferase, EC 2.3.1.75, 2.3.1.76, 2.3.1.135
   Palmitoyl-CoA (n-C16:0CoA) + 11-cis-retinol ⇌ 11-Cis-Retinyl-Palmitate + Coenzyme A  (cytosol)
   Genes: WP_000086722.1 or GQU_RS0215300

5. Acyl-CoA:retinol O-acyltransferase
   Acyl coenzyme A + All-trans-Retinol ⇌ Retinyl Ester + Coenzyme A + proton  (cytosol)
   Genes: GQU_RS0215300 or WP_000086722.1

6. retinal:NAD+ oxidoreductase
   9-cis-Retinal + Water + Nicotinamide adenine dinucleotide ⇌ 9-cis-retinoate + 2 proton + Nicotinamide adenine dinucleotide - reduced  (cytosol)
   Genes: GQU_RS0209785 or WP_000138619.1

Subsystem: Vitamin A metabolism